Pyruvate metabolism in Lactiplantibacillus plantarum
Subsystem of Lactobacillus plantarum strain S2T10D (Tjmoutinho/Lactobacillus), a genome-scale metabolic model of Lactiplantibacillus plantarum. It holds 9 reactions and 21 genes.
The model file names no subsystems; reactions are grouped by the subsystem or pathway that their identifiers have in BiGG, VMH, KEGG or MetaCyc, so a group may be only a fragment of its pathway.

reaction | equation | compartment | EC | gene rule | PMID
(R)-Lactate:ferricytochrome-c 2-oxidoreductase | 2 Cytochrome c3+ + D-Lactate ⇌ Pyruvate + 2 H+ + 2 Cytochrome c2+ | cytosol | 1.1.2.4 | 1590_._478_._peg_._2538 or 1590_._478_._peg_._3063 | -
Pyruvate:oxygen 2-oxidoreductase (phosphorylating) | O2 + Phosphate + Pyruvate + H+ → CO2 + H2O2 + Acetylphosphate | cytosol | 1.2.3.3 | 1590_._478_._peg_._1929 or 1590_._478_._peg_._2333 or 1590_._478_._peg_._2335 or 1590_._478_._peg_._3040 or 1590_._478_._peg_._3042 | -
ATP:pyruvate,water phosphotransferase | H2O + ATP + Pyruvate → Phosphate + AMP + Phosphoenolpyruvate + 3 H+ | cytosol | 2.7.9.2 | 1590_._478_._peg_._2423 | -
(R)-Lactate:NAD+ oxidoreductase | NAD + D-Lactate ⇌ NADH + Pyruvate + H+ | cytosol | 1.1.1.28 | (1590_._478_._peg_._2538 or 1590_._478_._peg_._3063) or (1590_._478_._peg_._2538 or 1590_._478_._peg_._3063) | -
(S)-Lactate:ferricytochrome-c 2-oxidoreductase | 2 Cytochrome c3+ + L-Lactate ⇌ Pyruvate + 2 H+ + 2 Cytochrome c2+ | cytosol | 1.1.2.3 | 1590_._478_._peg_._1177 or 1590_._478_._peg_._119 or 1590_._478_._peg_._2593 or 1590_._478_._peg_._384 or 1590_._478_._peg_._700 | -
Acetyl-CoA:formate C-acetyltransferase | Acetyl-CoA + Formate ⇌ CoA + Pyruvate | cytosol | 2.3.1.54 | (1590_._478_._peg_._1737 or 1590_._478_._peg_._1740 or 1590_._478_._peg_._3248) or (1590_._478_._peg_._1735 or 1590_._478_._peg_._3249) | -
oxaloacetate carboxy-lyase (pyruvate-forming) | Oxaloacetate + H+ → CO2 + Pyruvate | cytosol | 1.1.1.38, 1.1.1.40, 4.1.1.112 | 1590_._478_._peg_._1575 | -
(S)-malate:NAD+ oxidoreductase (decarboxylating) | NAD + L-Malate → NADH + CO2 + Pyruvate | cytosol | 1.1.1.38, 1.1.1.39 | 1590_._478_._peg_._1192 | -
(S)-Malate:NADP+ oxidoreductase(oxaloacetate-decarboxylating) | NADP + L-Malate → NADPH + CO2 + Pyruvate | cytosol | 1.1.1.40 | 1590_._478_._peg_._1180 | -

Genes: 1590_._478_._peg_._1929, 1590_._478_._peg_._2333, 1590_._478_._peg_._2335, 1590_._478_._peg_._3040, 1590_._478_._peg_._3042, 1590_._478_._peg_._2538, 1590_._478_._peg_._3063, 1590_._478_._peg_._2423, 1590_._478_._peg_._1575, 1590_._478_._peg_._1177, 1590_._478_._peg_._119, 1590_._478_._peg_._2593, 1590_._478_._peg_._384, 1590_._478_._peg_._700, 1590_._478_._peg_._1192, 1590_._478_._peg_._1180, 1590_._478_._peg_._1737, 1590_._478_._peg_._1740, 1590_._478_._peg_._3248, 1590_._478_._peg_._1735, 1590_._478_._peg_._3249